Leptospira interrogans serovar Lai str. 56601 SEED model (ModelSEED/ProjectNotebooks): Methionine Salvage
Organism: Leptospira interrogans serovar Lai str. 56601
6 reactions and 5 genes.

- H2O + 2-Hydroxy-3-keto-5-methylthiopentenyl-1-phosphate → Phosphate + H+ + 1,2-dihydroxy-3-keto-5-methylthiopentene in the cytosol. 2-hydroxy-3-keto-5-methylthiopentenyl-1-phosphate phophatase (EC 3.1.3.77), encoded by peg.929.
- O2 + 1,2-dihydroxy-3-keto-5-methylthiopentene → Formate + H+ + 4-methylthio 2-oxobutyrate in the cytosol. 1,2-dihydroxy-5-(methylthio)pent-1-en-3-one:oxygen oxidoreductase (EC 1.13.11.54), encoded by peg.4653.
- H+ + 2-Hydroxy-3-keto-5-methylthiopentenyl-1-phosphate → 2,3-diketo5-methylthio-1-phosphopentane in the cytosol. 2,3-diketo-5-methylthiopentyl-1-phosphate enolase (EC 3.1.3.77), encoded by peg.929.
- Phosphate + H+ + 5-Methylthioadenosine ⇌ Adenine + methylthioribose-1-phosphate in the cytosol. 5'-Methylthioadenosine:orthophosphate (EC 2.4.2.28), encoded by peg.4247.
- methylthioribose-1-phosphate ⇌ methylthioribulose-1-phosphate in the cytosol. 5-Methylthio-5-deoxy-D-ribose-1-phosphate ketol-isomerase (EC 5.3.1.23), encoded by peg.2868.
- methylthioribulose-1-phosphate → H2O + 2,3-diketo5-methylthio-1-phosphopentane in the cytosol. S-Methyl-5-thio-D-ribulose-1-phosphate hydro-lyase (EC 4.2.1.109), encoded by peg.4652.

Genes: peg.4653, peg.929, peg.4652, peg.2868, peg.4247